# Monobactam biosynthesis - Methylobacterium sp. AMS5
KEGG pathway meta00261
Organism: Methylobacterium sp. AMS5 (Prokaryotes > Bacteria > Alphaproteobacteria > Methylobacterium)
The steps and any description are KEGG's general ones. This genome's genes are matched to them by orthology.
Class: Metabolism > Biosynthesis of other secondary metabolites

Monobactams are beta-lactam antibiotics containing a monocyclic beta-lactam nucleus, which is structurally different from penicillin and cephalosporin core structures with another fused ring. This diagram shows biosynthesis of nocardicin A, a naturally occurring monobactam, via the pentapeptide formed by condensation of L-4-hydroxyphenylglycine (L-pHPG), L-arginine and L-serine. Other naturally occurring monobactams are also shown but the biosynthetic pathway is not yet fully characterized. Sulfazecin and other 3-aminomonobactamic acid derivatives are derived from serine or threonine, and tabtoxinine-beta-lactam is a phytotoxin. Aztreonam, a synthetic monobactam originally isolated as SQ 26,180 from Chromobacterium violaceum, is the first clinically used monobactam.

Reactions
- L-Aspartate => 4-Phospho-L-aspartate. ATP + L-Aspartate <=> ADP + 4-Phospho-L-aspartate (R00480, EC 2.7.2.4). Catalysed by aspartate kinase: Y590_03800.
- Sulfate => Adenylyl sulfate. ATP + Sulfate <=> Diphosphate + Adenylyl sulfate (R00529, EC 2.7.7.4). Catalysed by sulfate adenylyltransferase subunit 1: Y590_10730; sulfate adenylyltransferase subunit 2: Y590_10735.
- Pyruvate + L-Aspartate 4-semialdehyde => (2S,4S)-4-Hydroxy-2,3,4,5-tetrahydrodipicolinate. L-Aspartate 4-semialdehyde + Pyruvate <=> (2S,4S)-4-Hydroxy-2,3,4,5-tetrahydrodipicolinate + H2O (R10147, EC 4.3.3.7). Catalysed by 4-hydroxy-tetrahydrodipicolinate synthase: Y590_02540, Y590_15575.
- (2S,4S)-4-Hydroxy-2,3,4,5-tetrahydrodipicolinate => 2,3,4,5-Tetrahydrodipicolinate. 2,3,4,5-Tetrahydrodipicolinate + NAD+ + H2O <=> (2S,4S)-4-Hydroxy-2,3,4,5-tetrahydrodipicolinate + NADH + H+ (R04198, EC 1.17.1.8). Catalysed by 4-hydroxy-tetrahydrodipicolinate reductase: Y590_11950.
- (2S,4S)-4-Hydroxy-2,3,4,5-tetrahydrodipicolinate => 2,3,4,5-Tetrahydrodipicolinate. 2,3,4,5-Tetrahydrodipicolinate + NADP+ + H2O <=> (2S,4S)-4-Hydroxy-2,3,4,5-tetrahydrodipicolinate + NADPH + H+ (R04199, EC 1.17.1.8). Catalysed by 4-hydroxy-tetrahydrodipicolinate reductase: Y590_11950.

Other genes on the map
- Y590_12985: aspartate-semialdehyde dehydrogenase [K00133; EC 1.2.1.11]
